Lysine metabolism in Bacteroides sp.
Subsystem of Bacteroides sp. 3_1_19 (cgj-tang/MAMBO_MCMC_run), a genome-scale metabolic model of Bacteroides sp.. It holds 4 reactions and 1 gene.
The model file names no subsystems; reactions are grouped by the subsystem or pathway that their identifiers have in BiGG, VMH, KEGG or MetaCyc, so a group may be only a fragment of its pathway.

1. L,L-diaminopimelate aminotransferase, EC 2.6.1.83
   LL-2,6-Diaminoheptanedioate + 2-Oxoglutarate ⇌ L-glutamate(1-) + H2O + H+ + 2,3,4,5-Tetrahydrodipicolinate  (cytosol)
   Genes: 469592.4.peg.3603

2. 2-Aminoadipate 6-semialdehyde, EC 1.4.1.18
   L-allysine → H2O + H+ + 1-piperideine-6-carboxylate  (cytosol)

3. 6-Amino-2-oxohexanoate cyclation
   6-amino-2-oxohexanoic acid ⇌ 1-piperideine-2-carboxylate + H2O  (cytosol)

4. L-2-Amino-6-oxopimelate conversion to 2,3,4,5-Tetrahydrodipicolinate (spontaneous)
   L-2-Amino-6-oxopimelate → H2O + H+ + 2,3,4,5-Tetrahydrodipicolinate  (cytosol)